Pathway: Lysine biosynthesis - Rhodovulum sp. HP10
KEGG pathway rhov00300
Organism: Rhodovulum sp. HP10 (Prokaryotes > Bacteria > Alphaproteobacteria > Rhodovulum)
Derived from the reference map by orthology, which does not show that the pathway is active here.
Class: Metabolism > Amino acid metabolism

Lysine biosynthesis, succinyl-DAP pathway, aspartate => lysine (module M00016, complete in this genome):
(1) L-Aspartate => 4-Phospho-L-aspartate. ATP + L-Aspartate <=> ADP + 4-Phospho-L-aspartate (R00480, EC 2.7.2.4). Catalysed by aspartate kinase: ACK8CO_01110, ACK8CO_15960.
(2) 4-Phospho-L-aspartate => L-Aspartate 4-semialdehyde. L-Aspartate 4-semialdehyde + Orthophosphate + NADP+ <=> 4-Phospho-L-aspartate + NADPH + H+ (R02291, EC 1.2.1.11). Catalysed by aspartate-semialdehyde dehydrogenase: ACK8CO_08860.
(3) L-Aspartate 4-semialdehyde => (2S,4S)-4-Hydroxy-2,3,4,5-tetrahydrodipicolinate. L-Aspartate 4-semialdehyde + Pyruvate <=> (2S,4S)-4-Hydroxy-2,3,4,5-tetrahydrodipicolinate + H2O (R10147, EC 4.3.3.7). Catalysed by 4-hydroxy-tetrahydrodipicolinate synthase: dapA (ACK8CO_08610), dapA (ACK8CO_10470), ACK8CO_10530, ACK8CO_10535, ACK8CO_11730, ACK8CO_13865.
(4) (2S,4S)-4-Hydroxy-2,3,4,5-tetrahydrodipicolinate => 2,3,4,5-Tetrahydrodipicolinate. 2,3,4,5-Tetrahydrodipicolinate + NAD+ + H2O <=> (2S,4S)-4-Hydroxy-2,3,4,5-tetrahydrodipicolinate + NADH + H+ (R04198, EC 1.17.1.8). Catalysed by 4-hydroxy-tetrahydrodipicolinate reductase: dapB (ACK8CO_08240). Alternatively: 2,3,4,5-Tetrahydrodipicolinate + NADP+ + H2O <=> (2S,4S)-4-Hydroxy-2,3,4,5-tetrahydrodipicolinate + NADPH + H+ (R04199, EC 1.17.1.8). Catalysed by 4-hydroxy-tetrahydrodipicolinate reductase: dapB.
(5) 2,3,4,5-Tetrahydrodipicolinate => N-Succinyl-2-L-amino-6-oxoheptanedioate. Succinyl-CoA + 2,3,4,5-Tetrahydrodipicolinate + H2O <=> CoA + N-Succinyl-2-L-amino-6-oxoheptanedioate (R04365, EC 2.3.1.117). Catalysed by 2,3,4,5-tetrahydropyridine-2,6-dicarboxylate N-succinyltransferase: dapD (ACK8CO_06440).
(6) N-Succinyl-2-L-amino-6-oxoheptanedioate <=> N-Succinyl-LL-2,6-diaminoheptanedioate. N-Succinyl-LL-2,6-diaminoheptanedioate + 2-Oxoglutarate <=> N-Succinyl-2-L-amino-6-oxoheptanedioate + L-Glutamate (R04475, EC 2.6.1.17). Catalysed by acetylornithine/N-succinyldiaminopimelate aminotransferase: ACK8CO_16500.
(7) N-Succinyl-LL-2,6-diaminoheptanedioate => LL-2,6-Diaminoheptanedioate. N-Succinyl-LL-2,6-diaminoheptanedioate + H2O <=> Succinate + LL-2,6-Diaminoheptanedioate (R02734, EC 3.5.1.18). Catalysed by succinyl-diaminopimelate desuccinylase: dapE (ACK8CO_06425), ACK8CO_14715.
(8) LL-2,6-Diaminoheptanedioate <=> meso-2,6-Diaminoheptanedioate (R02735, EC 5.1.1.7). Catalysed by diaminopimelate epimerase: dapF (ACK8CO_10035).
(9) meso-2,6-Diaminoheptanedioate => L-Lysine. meso-2,6-Diaminoheptanedioate <=> L-Lysine + CO2 (R00451, EC 4.1.1.20). Catalysed by diaminopimelate decarboxylase: lysA (ACK8CO_16720).

Further reactions:
* meso-2,6-Diaminoheptanedioate => UDP-N-acetylmuramoyl-L-alanyl-gamma-D-glutamyl-meso-2,6-diaminopimelate. ATP + UDP-N-acetylmuramoyl-L-alanyl-D-glutamate + meso-2,6-Diaminoheptanedioate <=> ADP + Orthophosphate + UDP-N-acetylmuramoyl-L-alanyl-gamma-D-glutamyl-meso-2,6-diaminopimelate (R02788, EC 6.3.2.13). Catalysed by UDP-N-acetylmuramoyl-L-alanyl-D-glutamate--2,6-diaminopimelate ligase: ACK8CO_15910.
* UDP-N-acetylmuramoyl-L-alanyl-gamma-D-glutamyl-meso-2,6-diaminopimelate => UDP-N-acetylmuramoyl-L-alanyl-D-glutamyl-6-carboxy-L-lysyl-D-alanyl-D-alanine. ATP + UDP-N-acetylmuramoyl-L-alanyl-gamma-D-glutamyl-meso-2,6-diaminopimelate + D-Alanyl-D-alanine <=> ADP + Orthophosphate + UDP-N-acetylmuramoyl-L-alanyl-D-glutamyl-6-carboxy-L-lysyl-D-alanyl-D-alanine (R04617, EC 6.3.2.10). Catalysed by UDP-N-acetylmuramoyl-tripeptide--D-alanyl-D-alanine ligase: ACK8CO_15915.
* L-Homoserine <=> L-Aspartate 4-semialdehyde. L-Homoserine + NAD+ <=> L-Aspartate 4-semialdehyde + NADH + H+ (R01773, EC 1.1.1.3). Catalysed by homoserine dehydrogenase: ACK8CO_14905.
* L-Homoserine <=> L-Aspartate 4-semialdehyde. L-Homoserine + NADP+ <=> L-Aspartate 4-semialdehyde + NADPH + H+ (R01775, EC 1.1.1.3). Catalysed by homoserine dehydrogenase: ACK8CO_14905.

Modules complete in this genome:
* Lysine biosynthesis, succinyl-DAP pathway, aspartate => lysine (M00016)
